Organism: Rattus norvegicus
Category: Metabolic

Description
A triglyceride (TG, triacylglycerol, TAG, or triacylglyceride) is an ester derived from glycerol and three fatty acids. Triglycerides are the main constituents of body fat in humans and other animals, as well as vegetable fat. They are also present in the blood to enable the bidirectional transference of adipose fat and blood glucose from the liver, and are a major component of human skin oils (Wikipedia). De novo biosynthesis of triglycerides is also known as the phosphatidic acid pathway, and it is mainly associated with the liver and adipose tissue. All membrane-localized enzymes are coloured dark green in the image. First, dihydroxyacetone phosphate (or glycerone phosphate) from glycolysis is used by the cytosolic enzyme glycerol-3-phosphate dehydrogenase [NAD(+)] to synthesize sn-glycerol 3-phosphate. Second, the mitochondrial outer membrane enzyme glycerol-3-phosphate acyltransferase esterifies an acyl-group to the sn-1 position of sn-glycerol 3-phosphate to form 1-acyl-sn-glycerol 3-phosphate (lysophosphatidic acid or LPA). The next three steps are localized to the endoplasmic reticulum membrane. The enzyme 1-acyl-sn-glycerol-3-phosphate acyltransferase converts LPA into phosphatidic acid (1,2-diacyl-sn-glycerol 3-phosphate) by esterifying an acyl-group to the sn-2 position of the glycerol backbone. Next, magnesium-dependent phosphatidate phosphatase catalyzes the conversion of phosphatidic acid into diacylglycerol. Last, the enzyme diacylglycerol O-acyltransferase synthesizes triacylglycerol from diacylglycerol and a fatty acyl-CoA.

Steps
1. NADH + Dihydroxyacetone phosphate + Hydrogen Ion => NAD + Glycerol 3-phosphate; catalysed by Glycerol-3-phosphate dehydrogenase [NAD(+)], cytoplasmic (Gpd1l)
2. Palmityl-CoA + Glycerol 3-phosphate => Coenzyme A + LPA(16:0/0:0); catalysed by Glycerol-3-phosphate acyltransferase 2, mitochondrial (Gpat2)
3. Transport: LPA(16:0/0:0) [Mitochondrial Outer Membrane] => LPA(16:0/0:0) [Endoplasmic Reticulum Membrane]
4. Docosanoyl-CoA + LPA(16:0/0:0) => Coenzyme A + PA(16:0/22:0); catalysed by 1-acylglycerol-3-phosphate O-acyltransferase 1
5. Water + PA(16:0/22:0) => DG(16:0/22:0/0:0) + Phosphate; catalysed by Lipin 2
6. DG(16:0/22:0/0:0) + Docosanoyl-CoA => Coenzyme A + TG(16:0/22:0/22:0); catalysed by Diacylglycerol O-acyltransferase (Dgat1)

Linked pathways
Glycolysis via Dihydroxyacetone phosphate

Proteins
Glycerol-3-phosphate dehydrogenase [NAD(+)] (Gpd1l, D3ZAP9); Glycerol-3-phosphate acyltransferase 2, mitochondrial (Gpat2, D3ZI76); 1-acylglycerol-3-phosphate O-acyltransferase 1; Lipin 2; Diacylglycerol O-acyltransferase 1 (Dgat1, Q9ERM3)

Metabolites
Coenzyme A; DG(16:0/22:0/0:0); Dihydroxyacetone phosphate; Docosanoyl-CoA; Glycerol 3-phosphate; Hydrogen Ion; LPA(16:0/0:0); NAD; NADH; PA(16:0/22:0); Palmityl-CoA; Phosphate; TG(16:0/22:0/22:0); Water

Pathway: De Novo Triacylglycerol Biosynthesis TG(16:0/22:0/22:0) (SMP0089440, PW090460)